A KEGG organism pathway
Organism: Riemerella anatipestifer CH3 (Prokaryotes > Bacteria > Bacteroidota > Riemerella)
Genes are placed on KEGG's reference pathway by orthology. The organism may not use every step.

[Reaction sequence 1 (genes listed for only part of it)]
1. GTP => Formamidopyrimidine nucleoside triphosphate. GTP + H2O <=> Formamidopyrimidine nucleoside triphosphate (R00428, EC 3.5.4.16). Catalysed by GTP cyclohydrolase IA: M949_0885.
2. Formamidopyrimidine nucleoside triphosphate => 2,5-Diaminopyrimidine nucleoside triphosphate. Formamidopyrimidine nucleoside triphosphate + H2O <=> 2,5-Diaminopyrimidine nucleoside triphosphate + Formate (R05046, EC 3.5.4.16). Catalysed by GTP cyclohydrolase IA: M949_0885.
3. 2,5-Diaminopyrimidine nucleoside triphosphate <=> 2,5-Diamino-6-(5'-triphosphoryl-3',4'-trihydroxy-2'-oxopentyl)-amino-4-oxopyrimidine (R05048, EC 3.5.4.16). Catalysed by GTP cyclohydrolase IA: M949_0885.
4. 2,5-Diamino-6-(5'-triphosphoryl-3',4'-trihydroxy-2'-oxopentyl)-amino-4-oxopyrimidine => 7,8-Dihydroneopterin 3'-triphosphate. 7,8-Dihydroneopterin 3'-triphosphate + H2O <=> 2,5-Diamino-6-(5'-triphosphoryl-3',4'-trihydroxy-2'-oxopentyl)-amino-4-oxopyrimidine (R04639, EC 3.5.4.16). Catalysed by GTP cyclohydrolase IA: M949_0885.
5. 7,8-Dihydroneopterin 3'-triphosphate => Dihydroneopterin phosphate. Reaction R04638. No gene is listed for this step.
6. Dihydroneopterin phosphate => 7,8-Dihydroneopterin. Reaction R04621. No gene is listed for this step.
* Alternative to steps 5-6: 7,8-Dihydroneopterin 3'-triphosphate => 7,8-Dihydroneopterin. 7,8-Dihydroneopterin 3'-triphosphate + 3 H2O <=> 7,8-Dihydroneopterin + 3 Orthophosphate (R04620, EC 3.1.3.1). Catalysed by alkaline phosphatase: M949_1854, M949_0551; alkaline phosphatase D: M949_1340.
7. 7,8-Dihydroneopterin => 6-(Hydroxymethyl)-7,8-dihydropterin. 7,8-Dihydroneopterin <=> Glycolaldehyde + 6-(Hydroxymethyl)-7,8-dihydropterin (R03504, EC 4.1.2.25). Catalysed by 7,8-dihydroneopterin aldolase/epimerase/oxygenase: M949_0785.
8. 6-(Hydroxymethyl)-7,8-dihydropterin => 6-Hydroxymethyl-7,8-dihydropterin diphosphate. ATP + 6-(Hydroxymethyl)-7,8-dihydropterin <=> AMP + 6-Hydroxymethyl-7,8-dihydropterin diphosphate (R03503, EC 2.7.6.3). Catalysed by 2-amino-4-hydroxy-6-hydroxymethyldihydropteridine diphosphokinase: M949_1824.
9. From the product of step 7: 6-(Hydroxymethyl)-7,8-dihydropterin => Dihydropteroate. 6-(Hydroxymethyl)-7,8-dihydropterin + 4-Aminobenzoate <=> Dihydropteroate + H2O (R03066, EC 2.5.1.15). Catalysed by dihydropteroate synthase: M949_1913.
10. From the product of step 8: 6-Hydroxymethyl-7,8-dihydropterin diphosphate => Dihydropteroate. 6-Hydroxymethyl-7,8-dihydropterin diphosphate + 4-Aminobenzoate <=> Diphosphate + Dihydropteroate (R03067, EC 2.5.1.15). Catalysed by dihydropteroate synthase: M949_1913.
11. Dihydropteroate => Dihydrofolate. ATP + Dihydropteroate + L-Glutamate <=> ADP + Orthophosphate + Dihydrofolate (R02237, EC 6.3.2.12, 6.3.2.17). Catalysed by dihydrofolate synthase / folylpolyglutamate synthase: M949_1042.
12. Dihydrofolate <=> Tetrahydrofolate. Tetrahydrofolate + NAD+ <=> Dihydrofolate + NADH + H+ (R00936, EC 1.5.1.3). Catalysed by dihydrofolate reductase: M949_0465, M949_1622. Alternatively: Tetrahydrofolate + NADP+ <=> Dihydrofolate + NADPH + H+ (R00939, EC 1.5.1.3). Catalysed by dihydrofolate reductase: M949_0465, M949_1622.

[Reaction sequence 2 (genes listed for only part of it)]
1. GTP => Formamidopyrimidine nucleoside triphosphate. Reaction R00428 (M949_0885), as in step 1 of reaction sequence 1.
2. Formamidopyrimidine nucleoside triphosphate => 2,5-Diaminopyrimidine nucleoside triphosphate. Reaction R05046 (M949_0885), as in step 2 of reaction sequence 1.
3. 2,5-Diaminopyrimidine nucleoside triphosphate => 2,5-Diamino-6-(5'-triphosphoryl-3',4'-trihydroxy-2'-oxopentyl)-amino-4-oxopyrimidine. Reaction R05048 (M949_0885), as in step 3 of reaction sequence 1.
4. 2,5-Diamino-6-(5'-triphosphoryl-3',4'-trihydroxy-2'-oxopentyl)-amino-4-oxopyrimidine => 7,8-Dihydroneopterin 3'-triphosphate. Reaction R04639 (M949_0885), as in step 4 of reaction sequence 1.
5. 7,8-Dihydroneopterin 3'-triphosphate => 6-Carboxy-5,6,7,8-tetrahydropterin. 7,8-Dihydroneopterin 3'-triphosphate + H2O <=> 6-Carboxy-5,6,7,8-tetrahydropterin + Acetaldehyde + Triphosphate (R09959, EC 4.1.2.50). Catalysed by 6-pyruvoyltetrahydropterin/6-carboxytetrahydropterin synthase: M949_1505.
6. 6-Carboxy-5,6,7,8-tetrahydropterin => 7-Carboxy-7-carbaguanine. 6-Carboxy-5,6,7,8-tetrahydropterin <=> 7-Carboxy-7-carbaguanine + Ammonia (R10002, EC 4.3.99.3). Catalysed by 7-carboxy-7-deazaguanine synthase: M949_1726.
7. 7-Carboxy-7-carbaguanine => 7-Cyano-7-carbaguanine. Reaction R09978. No gene is listed for this step.
8. 7-Cyano-7-carbaguanine => 7-Aminomethyl-7-carbaguanine. Reaction R07605. No gene is listed for this step.

[Further reactions]
* GTP => 2,5-Diamino-6-(5-phospho-D-ribosylamino)pyrimidin-4(3H)-one. GTP + 4 H2O <=> Formate + 2,5-Diamino-6-(5-phospho-D-ribosylamino)pyrimidin-4(3H)-one + 2 Orthophosphate (R00425, EC 3.5.4.25). Catalysed by GTP cyclohydrolase II: M949_0864; 3,4-dihydroxy 2-butanone 4-phosphate synthase / GTP cyclohydrolase II: M949_0746.
* 7,8-Dihydroneopterin 3'-triphosphate => 6-Pyruvoyltetrahydropterin. 7,8-Dihydroneopterin 3'-triphosphate <=> 6-Pyruvoyltetrahydropterin + Triphosphate (R04286, EC 4.2.3.12). Catalysed by 6-pyruvoyltetrahydropterin/6-carboxytetrahydropterin synthase: M949_1505.
* 7,8-Dihydroneopterin => 7,8-Dihydroxanthopterin. 7,8-Dihydroneopterin + Oxygen <=> 7,8-Dihydroxanthopterin + Formate + Glycolaldehyde (R11037, EC 1.13.11.81). Catalysed by 7,8-dihydroneopterin aldolase/epimerase/oxygenase: M949_0785.
* 7,8-Dihydroneopterin <=> 7,8-Dihydromonapterin (R11073, EC 5.1.99.8). Catalysed by 7,8-dihydroneopterin aldolase/epimerase/oxygenase: M949_0785.
* Dihydrofolate <=> Folate. Dihydrofolate + NAD+ <=> Folate + NADH + H+ (R02235, EC 1.5.1.3). Catalysed by dihydrofolate reductase: M949_0465, M949_1622.
* Folate => Tetrahydrofolate. Tetrahydrofolate + 2 NAD+ <=> Folate + 2 NADH + 2 H+ (R00937, EC 1.5.1.3). Catalysed by dihydrofolate reductase: M949_0465, M949_1622.
* Tetrahydrofolate <=> THF-L-glutamate. ATP + Tetrahydrofolate + L-Glutamate <=> ADP + Orthophosphate + THF-L-glutamate (R00942, EC 6.3.2.17). Catalysed by dihydrofolate synthase / folylpolyglutamate synthase: M949_1042.
* Folate => Tetrahydrofolate. Tetrahydrofolate + 2 NADP+ <=> Folate + 2 NADPH + 2 H+ (R00940, EC 1.5.1.3). Catalysed by dihydrofolate reductase: M949_0465, M949_1622.
* Dihydrofolate <=> Folate. Dihydrofolate + NADP+ <=> Folate + NADPH + H+ (R02236, EC 1.5.1.3). Catalysed by dihydrofolate reductase: M949_0465, M949_1622.
* 7,8-Dihydrobiopterin => Tetrahydrobiopterin. Tetrahydrobiopterin + NADP+ <=> 7,8-Dihydrobiopterin + NADPH + H+ (R11765, EC 1.5.1.3). Catalysed by dihydrofolate reductase: M949_0465, M949_1622.
* Chorismate => 4-Amino-4-deoxychorismate. Chorismate + L-Glutamine <=> 4-Amino-4-deoxychorismate + L-Glutamate (R01716, EC 2.6.1.85). Catalysed by para-aminobenzoate synthetase component I: M949_1233.
* 4-Amino-4-deoxychorismate => 4-Aminobenzoate. 4-Amino-4-deoxychorismate <=> 4-Aminobenzoate + Pyruvate (R05553, EC 4.1.3.38). Catalysed by 4-amino-4-deoxychorismate lyase: M949_1232.
* THF-polyglutamate <=> THF-polyglutamate. ATP + THF-polyglutamate(n) + L-Glutamate <=> ADP + Orthophosphate + THF-polyglutamate(n+1) (R04241, EC 6.3.2.17). Catalysed by dihydrofolate synthase / folylpolyglutamate synthase: M949_1042.

The pathway described above: Folate biosynthesis - Riemerella anatipestifer CH3
KEGG pathway rat00790
Class: Metabolism > Metabolism of cofactors and vitamins

[Modules complete in this genome]
* Tetrahydrofolate biosynthesis, GTP => THF (M00126)
